Pathway: Metabolic pathways - Leptospira kirschneri (part 4 of 5)
KEGG pathway lkr01100
Organism: Leptospira kirschneri (Prokaryotes > Bacteria > Spirochaetota > Leptospira)
The steps and any description are KEGG's general ones. This genome's genes are matched to them by orthology.

Further reactions
  3-Oxooctanoyl-[acp] <=> (3R)-3-Hydroxyoctanoyl-[acyl-carrier protein]. (3R)-3-Hydroxyoctanoyl-[acyl-carrier protein] + NADP+ <=> 3-Oxooctanoyl-[acp] + NADPH + H+ (R04536, EC 1.1.1.100). Catalysed by 3-oxoacyl-[acyl-carrier protein] reductase: fabG, FH602_01400, FH602_05625, FH602_15510, FH602_16515, FH602_19935.
  Octanoyl-[acp] + Malonyl-[acyl-carrier protein] <=> 3-Oxodecanoyl-[acp]. Octanoyl-[acp] + Malonyl-[acyl-carrier protein] <=> 3-Oxodecanoyl-[acp] + CO2 + Acyl-carrier protein (R04960, EC 2.3.1.179). Catalysed by 3-oxoacyl-[acyl-carrier-protein] synthase II: FH602_14775.
  3-Oxodecanoyl-[acp] <=> (3R)-3-Hydroxydecanoyl-[acyl-carrier protein]. (3R)-3-Hydroxydecanoyl-[acyl-carrier protein] + NADP+ <=> 3-Oxodecanoyl-[acp] + NADPH (R04534, EC 1.1.1.100). Catalysed by 3-oxoacyl-[acyl-carrier protein] reductase: fabG, FH602_01400, FH602_05625, FH602_15510, FH602_16515, FH602_19935.
  Decanoyl-[acp] + Malonyl-[acyl-carrier protein] <=> 3-Oxododecanoyl-[acp]. Decanoyl-[acp] + Malonyl-[acyl-carrier protein] <=> 3-Oxododecanoyl-[acp] + CO2 + Acyl-carrier protein (R04963, EC 2.3.1.179). Catalysed by 3-oxoacyl-[acyl-carrier-protein] synthase II: FH602_14775.
  3-Oxododecanoyl-[acp] <=> (3R)-3-Hydroxydodecanoyl-[acyl-carrier protein]. (3R)-3-Hydroxydodecanoyl-[acyl-carrier protein] + NADP+ <=> 3-Oxododecanoyl-[acp] + NADPH + H+ (R04964, EC 1.1.1.100). Catalysed by 3-oxoacyl-[acyl-carrier protein] reductase: fabG, FH602_01400, FH602_05625, FH602_15510, FH602_16515, FH602_19935.
  Dodecanoyl-[acyl-carrier protein] + Malonyl-[acyl-carrier protein] <=> 3-Oxotetradecanoyl-[acp]. Dodecanoyl-[acyl-carrier protein] + Malonyl-[acyl-carrier protein] <=> 3-Oxotetradecanoyl-[acp] + CO2 + Acyl-carrier protein (R04726, EC 2.3.1.179). Catalysed by 3-oxoacyl-[acyl-carrier-protein] synthase II: FH602_14775.
  3-Oxotetradecanoyl-[acp] <=> (3R)-3-Hydroxytetradecanoyl-[acyl-carrier protein]. (3R)-3-Hydroxytetradecanoyl-[acyl-carrier protein] + NADP+ <=> 3-Oxotetradecanoyl-[acp] + NADPH + H+ (R04566, EC 1.1.1.100). Catalysed by 3-oxoacyl-[acyl-carrier protein] reductase: fabG, FH602_01400, FH602_05625, FH602_15510, FH602_16515, FH602_19935.
  Tetradecanoyl-[acp] + Malonyl-[acyl-carrier protein] <=> 3-Oxohexadecanoyl-[acp]. Tetradecanoyl-[acp] + Malonyl-[acyl-carrier protein] <=> 3-Oxohexadecanoyl-[acp] + CO2 + Acyl-carrier protein (R04968, EC 2.3.1.179). Catalysed by 3-oxoacyl-[acyl-carrier-protein] synthase II: FH602_14775.
  3-Oxohexadecanoyl-[acp] <=> (3R)-3-Hydroxypalmitoyl-[acyl-carrier protein]. (3R)-3-Hydroxypalmitoyl-[acyl-carrier protein] + NADP+ <=> 3-Oxohexadecanoyl-[acp] + NADPH + H+ (R04543, EC 1.1.1.100). Catalysed by 3-oxoacyl-[acyl-carrier protein] reductase: fabG, FH602_01400, FH602_05625, FH602_15510, FH602_16515, FH602_19935.
  3-Oxo-OPC8-CoA <=> OPC6-CoA. OPC6-CoA + Acetyl-CoA <=> CoA + 3-Oxo-OPC8-CoA (R07891, EC 2.3.1.16). Catalysed by acetyl-CoA acyltransferase: FH602_06935, FH602_11820.
  3-Oxo-OPC6-CoA <=> OPC4-CoA. OPC4-CoA + Acetyl-CoA <=> CoA + 3-Oxo-OPC6-CoA (R07895, EC 2.3.1.16). Catalysed by acetyl-CoA acyltransferase: FH602_06935, FH602_11820.
  3-Oxo-OPC4-CoA <=> (+)-7-Isojasmonic acid CoA. (+)-7-Isojasmonic acid CoA + Acetyl-CoA <=> CoA + 3-Oxo-OPC4-CoA (R07899, EC 2.3.1.16). Catalysed by acetyl-CoA acyltransferase: FH602_06935, FH602_11820.
  2-Oxoglutarate <=> L-Glutamate. L-Glutamate + NADP+ + H2O <=> 2-Oxoglutarate + Ammonia + NADPH + H+ (R00248, EC 1.4.1.13). Catalysed by glutamate synthase (NADPH) large chain: gltB (FH602_09865).
  D-Erythrose 4-phosphate + Glycerone phosphate <=> Sedoheptulose 1,7-bisphosphate. Sedoheptulose 1,7-bisphosphate <=> Glycerone phosphate + D-Erythrose 4-phosphate (R01829, EC 4.1.2.13). Catalysed by fructose-bisphosphate aldolase, class I: FH602_15180.
  trans-Anhydromevalonate 5-phosphate <=> Isopentenyl phosphate. trans-Anhydromevalonate 5-phosphate <=> Isopentenyl phosphate + CO2 (R12895, EC 4.1.1.126). Catalysed by flavin prenyltransferase: FH602_16470.
  D-Glycerate <=> 2-Phospho-D-glycerate. D-Glycerate + ATP <=> 2-Phospho-D-glycerate + ADP (R08572, EC 2.7.1.165). Catalysed by glycerate 2-kinase: FH602_18995.
  alpha-D-Glucose 6-phosphate <=> beta-D-Glucose 6-phosphate (R02739, EC 5.3.1.9). Catalysed by glucose-6-phosphate isomerase: FH602_07765.
  2-Phosphoglycolate <=> Glycolate. 2-Phosphoglycolate + H2O <=> Glycolate + Orthophosphate (R01334, EC 3.1.3.18). Catalysed by phosphoglycolate phosphatase: FH602_11780.
  Malonyl-[acp] methyl ester <=> 3-Ketoglutaryl-[acp] methyl ester. Malonyl-[acp] methyl ester + Malonyl-[acyl-carrier protein] <=> 3-Ketoglutaryl-[acp] methyl ester + CO2 + Acyl-carrier protein (R10115, EC 2.3.1.179). Catalysed by 3-oxoacyl-[acyl-carrier-protein] synthase II: FH602_14775.
  3-Ketoglutaryl-[acp] methyl ester <=> 3-Hydroxyglutaryl-[acp] methyl ester. 3-Ketoglutaryl-[acp] methyl ester + NADPH + H+ <=> 3-Hydroxyglutaryl-[acp] methyl ester + NADP+ (R10116, EC 1.1.1.100). Catalysed by 3-oxoacyl-[acyl-carrier protein] reductase: fabG, FH602_01400, FH602_05625, FH602_15510, FH602_16515, FH602_19935.
  Glutaryl-[acp] methyl ester <=> 3-Ketopimeloyl-[acp] methyl ester. Glutaryl-[acp] methyl ester + Malonyl-[acyl-carrier protein] <=> 3-Ketopimeloyl-[acp] methyl ester + CO2 + Acyl-carrier protein (R10119, EC 2.3.1.179). Catalysed by 3-oxoacyl-[acyl-carrier-protein] synthase II: FH602_14775.
  3-Ketopimeloyl-[acp] methyl ester <=> 3-Hydroxypimeloyl-[acp] methyl ester. 3-Ketopimeloyl-[acp] methyl ester + NADPH + H+ <=> 3-Hydroxypimeloyl-[acp] methyl ester + NADP+ (R10120, EC 1.1.1.100). Catalysed by 3-oxoacyl-[acyl-carrier protein] reductase: fabG, FH602_01400, FH602_05625, FH602_15510, FH602_16515, FH602_19935.
  Uridine <=> alpha-D-Ribose 1-phosphate. Uridine + Orthophosphate <=> Uracil + alpha-D-Ribose 1-phosphate (R01876, EC 2.4.2.2). Catalysed by purine/pyrimidine-nucleoside phosphorylase: FH602_09935.
  Demethylmenaquinol <=> Menaquinol. Demethylmenaquinol + S-Adenosyl-L-methionine <=> Menaquinol + S-Adenosyl-L-homocysteine (R09736, EC 2.1.1.163). Catalysed by demethylmenaquinone methyltransferase / 2-methoxy-6-polyprenyl-1,4-benzoquinol methylase: ubiE (FH602_00045).
  4-Hydroxybenzoate + all-trans-Polyprenyl diphosphate <=> 4-Hydroxy-3-polyprenylbenzoate. all-trans-Polyprenyl diphosphate + 4-Hydroxybenzoate <=> 4-Hydroxy-3-polyprenylbenzoate + Diphosphate (R05000, EC 2.5.1.39). Catalysed by 4-hydroxybenzoate polyprenyltransferase: ubiA (FH602_16475).
  4-Hydroxy-3-polyprenylbenzoate <=> 2-Polyprenylphenol. 2-Polyprenylphenol + CO2 <=> 4-Hydroxy-3-polyprenylbenzoate (R04985, EC 4.1.1.98). Catalysed by flavin prenyltransferase: FH602_16470.
  2-Methoxy-6-all-trans-polyprenyl-1,4-benzoquinol <=> 5-Methoxy-2-methyl-3-(all-trans-polyprenyl)benzene-1,4-diol. S-Adenosyl-L-methionine + 2-Methoxy-6-all-trans-polyprenyl-1,4-benzoquinol <=> S-Adenosyl-L-homocysteine + 5-Methoxy-2-methyl-3-(all-trans-polyprenyl)benzene-1,4-diol (R09737, EC 2.1.1.201). Catalysed by demethylmenaquinone methyltransferase / 2-methoxy-6-polyprenyl-1,4-benzoquinol methylase: ubiE.
  N-Succinyl-2-L-amino-6-oxoheptanedioate <=> N-Succinyl-LL-2,6-diaminoheptanedioate. N-Succinyl-LL-2,6-diaminoheptanedioate + 2-Oxoglutarate <=> N-Succinyl-2-L-amino-6-oxoheptanedioate + L-Glutamate (R04475, EC 2.6.1.17). Catalysed by acetylornithine/N-succinyldiaminopimelate aminotransferase: FH602_17400.
  trans-Cinnamate <=> cis-3-(3-Carboxyethenyl)-3,5-cyclohexadiene-1,2-diol. trans-Cinnamate + Oxygen + NADH + H+ <=> cis-3-(3-Carboxyethenyl)-3,5-cyclohexadiene-1,2-diol + NAD+ (R06783, EC 1.14.12.19). Catalysed by 3-phenylpropionate/trans-cinnamate dioxygenase ferredoxin component: FH602_08110.
  3-Oxoadipyl-CoA <=> Succinyl-CoA. Succinyl-CoA + Acetyl-CoA <=> CoA + 3-Oxoadipyl-CoA (R00829, EC 2.3.1.16). Catalysed by acetyl-CoA acyltransferase: FH602_06935, FH602_11820.
  3,4-Dihydroxy-L-phenylalanine <=> 4,5-seco-Dopa. 3,4-Dihydroxy-L-phenylalanine + Oxygen <=> 4,5-seco-Dopa (R08836, EC 1.13.11.-). Catalysed by 4,5-DOPA dioxygenase extradiol: ygiD (FH602_08035).
  (Z)-But-2-ene-1,2,3-tricarboxylate <=> (2S,3R)-3-Hydroxybutane-1,2,3-tricarboxylate. (2S,3R)-3-Hydroxybutane-1,2,3-tricarboxylate <=> (Z)-But-2-ene-1,2,3-tricarboxylate + H2O (R04425, EC 4.2.1.99). Catalysed by aconitate hydratase A / 2-methylisocitrate dehydratase: FH602_00890.
  Oxaloacetate <=> L-Aspartate. L-Aspartate + 2-Oxoglutarate <=> Oxaloacetate + L-Glutamate (R00355, EC 2.6.1.1). Catalysed by aspartate aminotransferase: FH602_17510.
  Anthraniloyl-CoA <=> 2-Methylquinolin-4-ol. Anthraniloyl-CoA + 2 Malonyl-CoA <=> 2-Methylquinolin-4-ol + 3 CO2 + 3 CoA (R12049, EC 2.3.1.-). Catalysed by acyl carrier protein: acpP (FH602_00415).
  Indoleglycerol phosphate <=> Indole. Indoleglycerol phosphate <=> Indole + D-Glyceraldehyde 3-phosphate (R02340, EC 4.2.1.20). Catalysed by tryptophan synthase alpha chain: trpA; tryptophan synthase beta chain: trpB.
  Acetate <=> Acetyl-CoA. ATP + Acetate + CoA <=> AMP + Diphosphate + Acetyl-CoA (R00235, EC 6.2.1.1). Catalysed by acetyl-CoA synthetase: acs (FH602_04990).
  5,10-Methylenetetrahydrofolate <=> 5-Methyltetrahydrofolate. 5-Methyltetrahydrofolate + NAD+ <=> 5,10-Methylenetetrahydrofolate + NADH + H+ (R07168, EC 1.5.1.54). Catalysed by methylenetetrahydrofolate reductase (NADH): metF (FH602_00745).
  Thiamin monophosphate <=> Thiamine. Thiamin monophosphate + H2O <=> Thiamine + Orthophosphate (R02135, EC 3.1.3.100). Catalysed by ribosome biogenesis GTPase / thiamine phosphate phosphatase: rsgA (FH602_06140), rsgA (FH602_07355).
  2-trans,6-trans-Farnesal <=> Farnesoic acid. 2-trans,6-trans-Farnesal + NAD+ + H2O <=> Farnesoic acid + NADH + H+ (R08146, EC 1.2.1.3). Catalysed by aldehyde dehydrogenase (NAD+): FH602_08935.
  7,8-Dihydroneopterin 3'-triphosphate <=> 6-Pyruvoyltetrahydropterin. 7,8-Dihydroneopterin 3'-triphosphate <=> 6-Pyruvoyltetrahydropterin + Triphosphate (R04286, EC 4.2.3.12). Catalysed by 6-pyruvoyltetrahydropterin/6-carboxytetrahydropterin synthase: queD, FH602_11615.
  Ammonia <=> L-Glutamine. ATP + L-Glutamate + Ammonia <=> ADP + Orthophosphate + L-Glutamine (R00253, EC 6.3.1.2). Catalysed by glutamine synthetase: glnA (FH602_14405).
  (2R)-3-Sulfolactate <=> 3-Sulfopyruvate. (2R)-3-Sulfolactate + NAD+ <=> 3-Sulfopyruvate + NADH + H+ (R07136, EC 1.1.1.37). Catalysed by malate dehydrogenase: FH602_17465.
  Acetyl-CoA + Malonyl-[acyl-carrier protein] <=> Acetoacetyl-[acp]. Acetyl-CoA + Malonyl-[acyl-carrier protein] <=> Acetoacetyl-[acp] + CoA + CO2 (R10707, EC 2.3.1.180). Catalysed by 3-oxoacyl-[acyl-carrier-protein] synthase III: FH602_14740.
  3-Aminopropanal <=> beta-Alanine. 3-Aminopropanal + NAD+ + H2O <=> beta-Alanine + NADH + H+ (R00904, EC 1.2.1.3). Catalysed by aldehyde dehydrogenase (NAD+): FH602_08935.
  8-Amino-7-(carboxyamino)nonanoate <=> Dethiobiotin. 8-Amino-7-(carboxyamino)nonanoate + ATP <=> Dethiobiotin + ADP + Orthophosphate (R12934, EC 6.3.3.3). Catalysed by dethiobiotin synthetase: bioD.
  L-Glutamate + L-Cysteine <=> gamma-L-Glutamyl-L-cysteine. ATP + L-Glutamate + L-Cysteine <=> ADP + Orthophosphate + gamma-L-Glutamyl-L-cysteine (R00894, EC 6.3.2.2). Catalysed by glutamate---cysteine ligase: gshA (FH602_17620).
  1D-myo-Inositol 3-phosphate <=> myo-Inositol. 1D-myo-Inositol 3-phosphate + H2O <=> myo-Inositol + Orthophosphate (R01187, EC 3.1.3.25). Catalysed by myo-inositol-1(or 4)-monophosphatase: FH602_05685, FH602_06530, FH602_16555.
  N4-Acetylaminobutanal <=> 4-Acetamidobutanoate. N4-Acetylaminobutanal + NAD+ + H2O <=> 4-Acetamidobutanoate + NADH + H+ (R05050, EC 1.2.1.3). Catalysed by aldehyde dehydrogenase (NAD+): FH602_08935.
  (S)-Malate <=> Pyruvate + CO2. (S)-Malate + NADP+ <=> Pyruvate + CO2 + NADPH + H+ (R00216, EC 1.1.1.40). Catalysed by malate dehydrogenase (oxaloacetate-decarboxylating)(NADP+): FH602_06320.
  1-Acyl-sn-glycerol 3-phosphate <=> Phosphatidate. Phosphatidate + CoA <=> 1-Acyl-sn-glycerol 3-phosphate + Acyl-CoA (R02241, EC 2.3.1.51). Catalysed by 1-acyl-sn-glycerol-3-phosphate acyltransferase: FH602_10925.
  2,5-Dioxopentanoate <=> 2-Oxoglutarate. 2,5-Dioxopentanoate + NADP+ + H2O <=> 2-Oxoglutarate + NADPH + H+ (R00264, EC 1.2.1.3). Catalysed by aldehyde dehydrogenase (NAD+): FH602_08935.
  (S)-1-Pyrroline-5-carboxylate <=> L-Proline. L-Proline + NAD+ <=> (S)-1-Pyrroline-5-carboxylate + NADH + H+ (R01248, EC 1.5.1.2). Catalysed by pyrroline-5-carboxylate reductase: proC.
  Sedoheptulose 7-phosphate <=> D-glycero-alpha-D-manno-Heptose 7-phosphate (R09769, EC 5.3.1.28). Catalysed by D-sedoheptulose 7-phosphate isomerase: FH602_15295, gmhA.
  Prephenate <=> Phenylpyruvate. Prephenate <=> Phenylpyruvate + H2O + CO2 (R01373, EC 4.2.1.51). Catalysed by chorismate mutase / prephenate dehydratase: pheA.
  Phenylpyruvate <=> L-Phenylalanine. L-Phenylalanine + 2-Oxoglutarate <=> Phenylpyruvate + L-Glutamate (R00694, EC 2.6.1.1, 2.6.1.9). Catalysed by aspartate aminotransferase: FH602_17510; histidinol-phosphate aminotransferase: hisC.
  L-Arogenate <=> L-Phenylalanine. L-Arogenate <=> L-Phenylalanine + H2O + CO2 (R00691, EC 4.2.1.51). Catalysed by chorismate mutase / prephenate dehydratase: pheA.
  D-Glucose 1-phosphate <=> D-Glucose 6-phosphate (R08639, EC 5.4.2.2). Catalysed by phosphoglucomutase: FH602_17395.
  GDP-4-dehydro-6-deoxy-D-mannose <=> GDP-L-fucose. GDP-L-fucose + NADP+ <=> GDP-4-dehydro-6-deoxy-D-mannose + NADPH + H+ (R05692, EC 1.1.1.271). Catalysed by GDP-L-fucose synthase: FH602_15285.
  Hexadecanoic acid <=> Palmitoyl-CoA. ATP + Hexadecanoic acid + CoA <=> AMP + Palmitoyl-CoA + Diphosphate (R01280, EC 6.2.1.3). Catalysed by long-chain-fatty-acid---CoA ligase: FH602_01520, FH602_06010, FH602_16575, FH602_17300.
  Ubiquinone + NADH + H+ => Ubiquinol + NAD+. Ubiquinone + NADH + H+ + 4 H+ <=> Ubiquinol + NAD+ + 4 H+ (R11945, EC 7.1.1.2). Catalysed by NADH-quinone oxidoreductase subunit A: FH602_09040; NADH-quinone oxidoreductase subunit B: FH602_09035; NADH-quinone oxidoreductase subunit C: FH602_09030; NADH-quinone oxidoreductase subunit D: FH602_09025; NADH-quinone oxidoreductase subunit E: nuoE (FH602_09020); NADH-quinone oxidoreductase subunit F: nuoF (FH602_09015); NADH-quinone oxidoreductase subunit G: FH602_06235; NADH-quinone oxidoreductase subunit H: nuoH (FH602_09010); NADH-quinone oxidoreductase subunit I: FH602_06240; NADH-quinone oxidoreductase subunit J: FH602_09005; NADH-quinone oxidoreductase subunit K: nuoK (FH602_09000); NADH-quinone oxidoreductase subunit L: nuoL (FH602_08995); NADH-quinone oxidoreductase subunit M: FH602_08990; NADH-quinone oxidoreductase subunit N: FH602_08985.
  D-Ribose 5-phosphate <=> 5-Phospho-alpha-D-ribose 1-diphosphate. ATP + D-Ribose 5-phosphate <=> AMP + 5-Phospho-alpha-D-ribose 1-diphosphate (R01049, EC 2.7.6.1). Catalysed by ribose-phosphate pyrophosphokinase: FH602_03680.
  2-Oxoadipate <=> Glutaryl-CoA. 2-Oxoadipate + CoA + NAD+ <=> Glutaryl-CoA + CO2 + NADH + H+ (R01933, EC 1.2.1.-). Catalysed by dihydrolipoyl dehydrogenase: lpdA; 2-oxoglutarate dehydrogenase E2 component (dihydrolipoamide succinyltransferase): odhB.
  Malonyl-[acyl-carrier protein] + Hexadecanoyl-[acp] <=> 3-Oxostearoyl-[acp]. Hexadecanoyl-[acp] + Malonyl-[acyl-carrier protein] <=> 3-Oxostearoyl-[acp] + Acyl-carrier protein + CO2 (R07762, EC 2.3.1.179). Catalysed by 3-oxoacyl-[acyl-carrier-protein] synthase II: FH602_14775.
  3-Oxostearoyl-[acp] <=> (3R)-3-Hydroxyoctadecanoyl-[acyl-carrier protein]. 3-Oxostearoyl-[acp] + NADPH + H+ <=> (3R)-3-Hydroxyoctadecanoyl-[acyl-carrier protein] + NADP+ (R07763, EC 1.1.1.100). Catalysed by 3-oxoacyl-[acyl-carrier protein] reductase: fabG, FH602_01400, FH602_05625, FH602_15510, FH602_16515, FH602_19935.
  Octanoic acid <=> [Lipoyl-carrier protein E2]-N6-octanoyl-L-lysine. ATP + Octanoic acid + Lipoyl-carrier protein E2 <=> [Lipoyl-carrier protein E2]-N6-octanoyl-L-lysine + AMP + Diphosphate (R12429, EC 6.3.1.20). Catalysed by lipoate---protein ligase: FH602_14700.
  CoA <=> Acyl-carrier protein. CoA + Apo-[acyl-carrier protein] <=> Adenosine 3',5'-bisphosphate + Acyl-carrier protein (R01625, EC 2.7.8.7). Catalysed by holo-[acyl-carrier protein] synthase: acpS (FH602_12725).
  Pantetheine 4'-phosphate <=> Dephospho-CoA. Dephospho-CoA + H2O <=> Pantetheine 4'-phosphate + AMP (R03036, EC 3.6.1.9). Catalysed by nucleoside triphosphate diphosphatase: mazG (FH602_07135).
  Acetoacetyl-CoA <=> Acetoacetate. Succinyl-CoA + Acetoacetate <=> Succinate + Acetoacetyl-CoA (R00410, EC 2.8.3.5). Catalysed by 3-oxoacid CoA-transferase subunit A: FH602_14745.
  Acetoacetyl-CoA <=> Acetoacetate. ATP + Acetoacetate + CoA <=> AMP + Diphosphate + Acetoacetyl-CoA (R01357, EC 6.2.1.16). Catalysed by acetoacetyl-CoA synthetase: FH602_13915.
  (R)-3-Hydroxybutanoyl-CoA <=> Poly-beta-hydroxybutyrate. n (R)-3-Hydroxybutanoyl-CoA <=> Poly-beta-hydroxybutyrate + n CoA (R04254, EC 2.3.1.304). Catalysed by poly[(R)-3-hydroxyalkanoate] polymerase subunit PhaC: FH602_09705.
  Propanoyl-CoA <=> 2-Methylacetoacetyl-CoA. Propanoyl-CoA + Acetyl-CoA <=> CoA + 2-Methylacetoacetyl-CoA (R00927, EC 2.3.1.16). Catalysed by acetyl-CoA acyltransferase: FH602_06935, FH602_11820.
  L-Glutamate <=> L-Glutamine. L-Glutamine + H2O <=> L-Glutamate + Ammonia (R00256, EC 3.5.1.2, 6.3.5.5). Catalysed by carbamoyl-phosphate synthase large subunit: carB; carbamoyl-phosphate synthase small subunit: carA; phosphoribosylformylglycinamidine synthase subunit PurQ / glutaminase: purQ.
  2-Oxoglutaramate <=> 2-Oxoglutarate. 2-Oxoglutaramate + H2O <=> 2-Oxoglutarate + Ammonia (R00269, EC 3.5.1.3). Catalysed by omega-amidase: FH602_06505.
  L-Glutamate <=> D-Glutamate (R00260, EC 5.1.1.3). Catalysed by glutamate racemase: murI (FH602_13630).
  2-Oxoglutarate <=> L-Glutamate. 2 L-Glutamate + NADP+ <=> L-Glutamine + 2-Oxoglutarate + NADPH + H+ (R00114, EC 1.4.1.13). Catalysed by glutamate synthase (NADPH) large chain: gltB.
  2-Hydroxy-3-oxopropanoate <=> 2-Dehydro-3-deoxy-D-glucarate. 2-Hydroxy-3-oxopropanoate + Pyruvate <=> 2-Dehydro-3-deoxy-D-glucarate (R03277, EC 4.1.2.20). Catalysed by 2-dehydro-3-deoxyglucarate aldolase: FH602_15485.
  (4R)-4-Hydroxy-2-oxoglutarate <=> L-erythro-4-Hydroxyglutamate. L-erythro-4-Hydroxyglutamate + 2-Oxoglutarate <=> (4R)-4-Hydroxy-2-oxoglutarate + L-Glutamate (R05052, EC 2.6.1.1). Catalysed by aspartate aminotransferase: FH602_17510.
  Acetate <=> Acetyl adenylate. ATP + Acetate <=> Diphosphate + Acetyl adenylate (R00316, EC 6.2.1.1). Catalysed by acetyl-CoA synthetase: acs.
  Acetyl adenylate <=> Acetyl-CoA. Acetyl adenylate + CoA <=> AMP + Acetyl-CoA (R00236, EC 6.2.1.1). Catalysed by acetyl-CoA synthetase: acs.
  Acetaldehyde <=> Acetate. Acetaldehyde + NAD+ + H2O <=> Acetate + NADH + H+ (R00710, EC 1.2.1.3). Catalysed by aldehyde dehydrogenase (NAD+): FH602_08935.
  Acetyl phosphate <=> Acetate. Acetyl phosphate + H2O <=> Acetate + Orthophosphate (R00317, EC 3.6.1.7). Catalysed by acylphosphatase: FH602_07435.
  Pyruvate <=> Acetyl-CoA. Pyruvate + CoA + NAD+ <=> Acetyl-CoA + CO2 + NADH + H+ (R00209, EC 1.2.1.104). Catalysed by pyruvate dehydrogenase E1 component subunit alpha: pdhA (FH602_18025); pyruvate dehydrogenase E1 component subunit beta: FH602_18030; dihydrolipoyl dehydrogenase: lpdA; pyruvate dehydrogenase E2 component (dihydrolipoyllysine-residue acetyltransferase): FH602_18035.
  L-Cysteate <=> 3-Sulfopyruvate. L-Cysteate + 2-Oxoglutarate <=> 3-Sulfopyruvate + L-Glutamate (R02433, EC 2.6.1.1). Catalysed by aspartate aminotransferase: FH602_17510.
  D-Alanine <=> D-Alanyl-D-alanine. ATP + 2 D-Alanine <=> ADP + Orthophosphate + D-Alanyl-D-alanine (R01150, EC 6.3.2.4). Catalysed by D-alanine-D-alanine ligase: FH602_11790, FH602_17840.
  Pyruvate <=> Mercaptopyruvate. Mercaptopyruvate + Thioredoxin <=> Hydrogen sulfide + Pyruvate + Thioredoxin disulfide (R03105, EC 2.8.1.2). Catalysed by thiosulfate/3-mercaptopyruvate sulfurtransferase: FH602_10970.
  3-Sulfinylpyruvate <=> 3-Sulfino-L-alanine. 3-Sulfino-L-alanine + 2-Oxoglutarate <=> 3-Sulfinylpyruvate + L-Glutamate (R02619, EC 2.6.1.1). Catalysed by aspartate aminotransferase: FH602_17510.
  L-Cysteine + [Enzyme]-cysteine <=> [Enzyme]-S-sulfanylcysteine. [Enzyme]-cysteine + L-Cysteine <=> [Enzyme]-S-sulfanylcysteine + L-Alanine (R07460, EC 2.8.1.7). Catalysed by cysteine desulfurase: FH602_16730.
  Mercaptopyruvate <=> L-Cysteine. L-Cysteine + 2-Oxoglutarate <=> Mercaptopyruvate + Glutamate (R00896, EC 2.6.1.1). Catalysed by aspartate aminotransferase: FH602_17510.
  Phosphoenolpyruvate <=> Pyruvate. Nucleoside triphosphate + Pyruvate <=> NDP + Phosphoenolpyruvate (R02320, EC 2.7.1.40). Catalysed by pyruvate kinase: pyk.
  Oxaloacetate <=> L-Aspartate. L-Aspartate + H2O + Oxygen <=> Oxaloacetate + Ammonia + Hydrogen peroxide (R00357, EC 1.4.3.16). Catalysed by L-aspartate oxidase: nadB.
  2-Oxoglutarate <=> Succinyl-CoA. 2-Oxoglutarate + CoA + NAD+ <=> Succinyl-CoA + CO2 + NADH + H+ (R08549, EC 1.2.1.105). Catalysed by 2-oxoglutarate dehydrogenase E1 component: FH602_14120; dihydrolipoyl dehydrogenase: lpdA; 2-oxoglutarate dehydrogenase E2 component (dihydrolipoamide succinyltransferase): odhB.
  D-Glutamate <=> D-Glutamine. D-Glutamine + H2O <=> D-Glutamate + Ammonia (R01579, EC 3.5.1.2). Catalysed by phosphoribosylformylglycinamidine synthase subunit PurQ / glutaminase: purQ.
  4-Hydroxybutanoic acid <=> 4-Hydroxybutyryl-CoA. 4-Hydroxybutanoic acid + Acetyl-CoA <=> 4-Hydroxybutyryl-CoA + Acetate (R05336, EC 2.8.3.-). Catalysed by 4-hydroxybutyrate CoA-transferase: FH602_00205.
  2-Methylpropanoyl-CoA <=> 2-Methylprop-2-enoyl-CoA. 2-Methylpropanoyl-CoA + Acceptor <=> 2-Methylprop-2-enoyl-CoA + Reduced acceptor (R02661, EC 1.3.8.7). Catalysed by acyl-CoA dehydrogenase: FH602_07890, FH602_10690, FH602_18355.
  (S)-3-Hydroxyisobutyrate <=> (S)-Methylmalonate semialdehyde. (S)-3-Hydroxyisobutyrate + NAD+ <=> (S)-Methylmalonate semialdehyde + NADH + H+ (R05066, EC 1.1.1.31). Catalysed by 3-hydroxyisobutyrate dehydrogenase: FH602_17865.
  (S)-Methylmalonate semialdehyde <=> Methylmalonate. (S)-Methylmalonate semialdehyde + NAD+ + H2O <=> Methylmalonate + NADH + H+ (R03869, EC 1.2.1.3). Catalysed by aldehyde dehydrogenase (NAD+): FH602_08935.
  2-Phenylacetamide <=> Phenylacetic acid. 2-Phenylacetamide + H2O <=> Phenylacetic acid + Ammonia (R02540, EC 3.5.1.4). Catalysed by amidase: FH602_14470.
  Itaconate <=> Itaconyl-CoA. ATP + Itaconate + CoA <=> ADP + Orthophosphate + Itaconyl-CoA (R02404, EC 6.2.1.5). Catalysed by succinyl-CoA synthetase alpha subunit: sucD; succinyl-CoA synthetase beta subunit: sucC.
  GTP <=> GMP. GTP + H2O <=> GMP + Diphosphate (R00426, EC 3.6.1.9). Catalysed by nucleoside triphosphate diphosphatase: mazG.
  GTP <=> Guanosine 3'-diphosphate 5'-triphosphate. ATP + GTP <=> AMP + Guanosine 3'-diphosphate 5'-triphosphate (R00429, EC 2.7.6.5). Catalysed by GTP diphosphokinase / guanosine-3',5'-bis(diphosphate) 3'-diphosphatase: FH602_13485.
  Guanosine 3'-diphosphate 5'-triphosphate <=> Guanosine 3',5'-bis(diphosphate). Guanosine 3'-diphosphate 5'-triphosphate + H2O <=> Guanosine 3',5'-bis(diphosphate) + Orthophosphate (R03409, EC 3.6.1.11, 3.6.1.40). Catalysed by exopolyphosphatase / guanosine-5'-triphosphate,3'-diphosphate pyrophosphatase: FH602_11565.
  Guanosine 3',5'-bis(diphosphate) <=> GDP. Guanosine 3',5'-bis(diphosphate) + H2O <=> GDP + Diphosphate (R00336, EC 3.1.7.2). Catalysed by GTP diphosphokinase / guanosine-3',5'-bis(diphosphate) 3'-diphosphatase: FH602_13485.
  GDP <=> GTP. GTP + Pyruvate <=> GDP + Phosphoenolpyruvate (R00430, EC 2.7.1.40). Catalysed by pyruvate kinase: pyk.
  GTP <=> 3',5'-Cyclic GMP. GTP <=> 3',5'-Cyclic GMP + Diphosphate (R00434, EC 4.6.1.1). Catalysed by adenylate cyclase: FH602_01515, FH602_03190, FH602_04520, FH602_07325, FH602_08585, FH602_10000, FH602_10080, FH602_10900, FH602_11950, FH602_12805, FH602_13245, FH602_13960, FH602_19035.
  Guanine <=> GMP. GMP + Diphosphate <=> Guanine + 5-Phospho-alpha-D-ribose 1-diphosphate (R01229, EC 2.4.2.8). Catalysed by hypoxanthine phosphoribosyltransferase: hpt (FH602_05035).
  Xanthine <=> Xanthosine 5'-phosphate. Xanthosine 5'-phosphate + Diphosphate <=> Xanthine + 5-Phospho-alpha-D-ribose 1-diphosphate (R02142, EC 2.4.2.8). Catalysed by hypoxanthine phosphoribosyltransferase: hpt.
  Xanthosine 5'-phosphate <=> Xanthosine. Xanthosine 5'-phosphate + H2O <=> Xanthosine + Orthophosphate (R02719, EC 3.1.3.5). Catalysed by 5'/3'-nucleotidase: surE.
  Xanthosine <=> Xanthine. Xanthosine + Orthophosphate <=> Xanthine + alpha-D-Ribose 1-phosphate (R02297, EC 2.4.2.1). Catalysed by purine/pyrimidine-nucleoside phosphorylase: FH602_09935.
  dGTP <=> dGMP. dGTP + H2O <=> dGMP + Diphosphate (R01855, EC 3.6.1.-). Catalysed by XTP/dITP diphosphohydrolase: rdgB (FH602_08325).
  dGTP <=> Deoxyguanosine. dGTP + H2O <=> Deoxyguanosine + Triphosphate (R01856, EC 3.1.5.1). Catalysed by dGTPase: FH602_16715.
  Deoxyguanosine <=> dGMP. dGMP + H2O <=> Deoxyguanosine + Orthophosphate (R01968, EC 3.1.3.5). Catalysed by 5'/3'-nucleotidase: surE.
  Folinic acid <=> 5,10-Methenyltetrahydrofolate. ATP + Folinic acid + H+ <=> ADP + Orthophosphate + 5,10-Methenyltetrahydrofolate (R02301, EC 6.3.3.2). Catalysed by 5-formyltetrahydrofolate cyclo-ligase: FH602_14190.
  Tetrahydrofolate <=> 10-Formyltetrahydrofolate. L-Methionyl-tRNA + 10-Formyltetrahydrofolate <=> Tetrahydrofolate + N-Formylmethionyl-tRNA (R03940, EC 2.1.2.9). Catalysed by methionyl-tRNA formyltransferase: FH602_15445, fmt (FH602_16215).
  Tetrahydrofolate <=> 5,10-Methenyltetrahydrofolate. 5'-Phosphoribosylglycinamide + 5,10-Methenyltetrahydrofolate + H2O <=> 5'-Phosphoribosyl-N-formylglycinamide + Tetrahydrofolate (R04326, EC 2.1.2.2). Catalysed by phosphoribosylglycinamide formyltransferase 1: purN.
  L-Methionine <=> Methanethiol. O-Acetyl-L-homoserine + Methanethiol <=> L-Methionine + Acetate (R00651, EC 2.5.1.49). Catalysed by O-acetylhomoserine (thiol)-lyase: FH602_17825.
  Thiosulfate <=> Sulfite. Thiosulfate + Cyanide ion <=> Sulfite + Thiocyanate (R01931, EC 2.8.1.1). Catalysed by thiosulfate/3-mercaptopyruvate sulfurtransferase: FH602_10970.
  Adenylyl sulfate <=> P1,P4-Bis(5'-adenosyl)tetraphosphate. Adenylyl sulfate + ATP <=> Sulfate + P1,P4-Bis(5'-adenosyl)tetraphosphate (R01618, EC 2.7.7.53). Catalysed by ATP adenylyltransferase: FH602_17915.
  Adenosine <=> Adenine. Adenosine + Orthophosphate <=> Adenine + alpha-D-Ribose 1-phosphate (R01561, EC 2.4.2.1). Catalysed by purine-nucleoside/S-methyl-5'-thioadenosine phosphorylase / adenosine deaminase: FH602_17415; purine/pyrimidine-nucleoside phosphorylase: FH602_09935.
  P1,P4-Bis(5'-adenosyl)tetraphosphate <=> ADP. ADP + ATP <=> Orthophosphate + P1,P4-Bis(5'-adenosyl)tetraphosphate (R00126, EC 2.7.7.53). Catalysed by ATP adenylyltransferase: FH602_17915.
  ATP <=> AMP. ATP + H2O <=> AMP + Diphosphate (R00087, EC 3.6.1.9). Catalysed by nucleoside triphosphate diphosphatase: mazG.
  ATP <=> 3',5'-Cyclic AMP. ATP <=> 3',5'-Cyclic AMP + Diphosphate (R00089, EC 4.6.1.1). Catalysed by adenylate cyclase: FH602_01515, FH602_03190, FH602_04520, FH602_07325, FH602_08585, FH602_10000, FH602_10080, FH602_10900, FH602_11950, FH602_12805, FH602_13245, FH602_13960, FH602_19035.
  dATP <=> dADP. dATP + Pyruvate <=> dADP + Phosphoenolpyruvate (R01138, EC 2.7.1.40). Catalysed by pyruvate kinase: pyk.
  dADP <=> dAMP. ATP + dAMP <=> ADP + dADP (R01547, EC 2.7.4.3). Catalysed by adenylate kinase: FH602_20195.
  dAMP <=> Deoxyadenosine. dAMP + H2O <=> Deoxyadenosine + Orthophosphate (R02088, EC 3.1.3.5). Catalysed by 5'/3'-nucleotidase: surE.
  Cob(I)yrinate a,c diamide <=> Adenosyl cobyrinate a,c diamide. Cob(I)yrinate a,c diamide + ATP <=> Adenosyl cobyrinate a,c diamide + Triphosphate (R05220, EC 2.5.1.17). Catalysed by cob(I)alamin adenosyltransferase: FH602_16125; cob(I)alamin adenosyltransferase: cobO.
  IMP <=> Hypoxanthine. IMP + Diphosphate <=> Hypoxanthine + 5-Phospho-alpha-D-ribose 1-diphosphate (R01132, EC 2.4.2.8). Catalysed by hypoxanthine phosphoribosyltransferase: hpt.
  Dimethylallyl diphosphate <=> tRNA containing 6-isopentenyladenosine. Dimethylallyl diphosphate + tRNA adenine <=> Diphosphate + tRNA containing 6-isopentenyladenosine (R01122, EC 2.5.1.75). Catalysed by tRNA dimethylallyltransferase: miaA (FH602_15120).
  3-Methyl-2-oxobutanoic acid <=> L-Valine. L-Valine + Pyruvate <=> 3-Methyl-2-oxobutanoic acid + L-Alanine (R01215, EC 2.6.1.66). Catalysed by valine--pyruvate aminotransferase: FH602_06275.
  D-Fructose 1-phosphate <=> Glycerone phosphate. D-Fructose 1-phosphate <=> Glycerone phosphate + D-Glyceraldehyde (R02568, EC 4.1.2.13). Catalysed by fructose-bisphosphate aldolase, class I: FH602_15180.
  beta-D-Glucose <=> beta-D-Glucose 6-phosphate. ATP + beta-D-Glucose <=> ADP + beta-D-Glucose 6-phosphate (R01600, EC 2.7.1.2). Catalysed by glucokinase: FH602_14805.
  alpha-D-Glucose <=> Dextrin. Dextrin + H2O <=> D-Glucose + Dextrin (R01791, EC 3.2.1.10). Catalysed by oligo-1,6-glucosidase: FH602_14925.
  CTP <=> CMP. CTP + H2O <=> CMP + Diphosphate (R00515, EC 3.6.1.9, 3.6.1.-). Catalysed by nucleoside triphosphate diphosphatase: mazG; nucleoside triphosphate pyrophosphatase: FH602_05610.
  CMP <=> Cytidine. CMP + H2O <=> Cytidine + Orthophosphate (R00511, EC 3.1.3.5). Catalysed by 5'/3'-nucleotidase: surE.
  Uracil <=> Cytosine. Cytosine + H2O <=> Uracil + Ammonia (R00974, EC 3.5.4.1). Catalysed by cytosine/creatinine deaminase: FH602_05300.
  Cytidine <=> Cytosine. Cytidine + Orthophosphate <=> Cytosine + alpha-D-Ribose 1-phosphate (R02296, EC 2.4.2.2). Catalysed by purine/pyrimidine-nucleoside phosphorylase: FH602_09935.
  CDP <=> CMP. ATP + CMP <=> ADP + CDP (R00512, EC 2.7.4.25). Catalysed by CMP/dCMP kinase: cmk (FH602_14240).
  dCTP <=> dUTP. dCTP + H2O <=> dUTP + Ammonia (R02325, EC 3.5.4.13). Catalysed by dCTP deaminase: dcd (FH602_05870).
  dUDP <=> dUMP. ATP + dUMP <=> ADP + dUDP (R02098, EC 2.7.4.9). Catalysed by dTMP kinase: tmk.
  L-Lysine <=> (3S)-3,6-Diaminohexanoate (R00461, EC 5.4.3.2). Catalysed by lysine 2,3-aminomutase: FH602_00390, FH602_11785.
  L-Serine <=> 5,10-Methylenetetrahydromethanopterin. L-Serine + 5,6,7,8-Tetrahydromethanopterin <=> 5,10-Methylenetetrahydromethanopterin + Glycine + H2O (R09099, EC 2.1.2.1). Catalysed by glycine hydroxymethyltransferase: FH602_14695.
  Chitobiose <=> N-Acetyl-D-glucosamine. Chitobiose + H2O <=> 2 N-Acetyl-D-glucosamine (R00022, EC 3.2.1.52). Catalysed by beta-N-acetylhexosaminidase: FH602_19155.
  Uroporphyrinogen I <=> Coproporphyrinogen I. Uroporphyrinogen I <=> Coproporphyrinogen I + 4 CO2 (R04972, EC 4.1.1.37). Catalysed by uroporphyrinogen decarboxylase: FH602_00690.
  Heme <=> Heme O. Heme + H2O + trans,trans-Farnesyl diphosphate <=> Heme O + Diphosphate (R07411, EC 2.5.1.141). Catalysed by heme o synthase: cyoE (FH602_06565).
  Heme O <=> Heme A. Heme O + H2O + 2 Acceptor <=> Heme A + 2 Reduced acceptor (R07412, EC 1.17.99.9). Catalysed by heme a synthase: FH602_06570.
  Heme <=> Biliverdin. Heme + 6 Reduced ferredoxin + 3 Oxygen + 6 H+ <=> Biliverdin + Fe2+ + CO + 6 Oxidized ferredoxin + 3 H2O (R11579, EC 1.14.15.20). Catalysed by heme oxygenase (biliverdin-producing, ferredoxin): FH602_01110.
  Hydroxyproline <=> L-1-Pyrroline-3-hydroxy-5-carboxylate. Hydroxyproline + NAD+ <=> L-1-Pyrroline-3-hydroxy-5-carboxylate + NADH + H+ (R03291, EC 1.5.1.2). Catalysed by pyrroline-5-carboxylate reductase: proC.
  Hydroxyproline <=> L-1-Pyrroline-3-hydroxy-5-carboxylate. Hydroxyproline + NADP+ <=> L-1-Pyrroline-3-hydroxy-5-carboxylate + NADPH + H+ (R03293, EC 1.5.1.2). Catalysed by pyrroline-5-carboxylate reductase: proC.
  alpha-D-Ribose 1-phosphate <=> D-Ribose 5-phosphate (R01057, EC 5.4.2.2). Catalysed by phosphoglucomutase: FH602_17395.
  UMP <=> UTP. UTP + H2O <=> UMP + Diphosphate (R00662, EC 3.6.1.9, 3.6.1.-). Catalysed by nucleoside triphosphate diphosphatase: mazG; nucleoside triphosphate pyrophosphatase: FH602_05610.
  UMP <=> Uridine. UMP + H2O <=> Uridine + Orthophosphate (R00963, EC 3.1.3.5). Catalysed by 5'/3'-nucleotidase: surE.
